One subsystem of unknown_taxon_SEED_model (freiburgermsu/CommScores), a genome-scale metabolic model of an organism or community that the file does not name: 8 reactions and 36 genes.
The model file names no subsystems; reactions are grouped by the subsystem or pathway that their identifiers have in BiGG, VMH, KEGG or MetaCyc, so a group may be only a fragment of its pathway.

1. 2S 3R 3 hydroxybutane 1 2 3 tricarboxylate pyruvate lyase succinate forming, EC 4.1.3.30
   Methylisocitrate <=> Pyruvate + Succinate  (cytosol)
   Genes: PAr_S19_assembly.RAST.CDS.3863 or PAr_S19_assembly.RAST.CDS.3863_mRNA

2. glycerone phosphate phosphate lyase methylglyoxal forming, EC 4.2.3.3
   Glycerone-phosphate => Phosphate + 2-Oxopropanal  (cytosol)
   Genes: PAr_S19_assembly.RAST.CDS.2565 or PAr_S19_assembly.RAST.CDS.2565_mRNA

3. Propionyladenylate CoA propionyltransferase, EC 6.2.1.1, 6.2.1.17
   CoA + Propionyladenylate => AMP + H+ + Propionyl-CoA  (cytosol)
   Genes: PAr_S19_assembly.RAST.CDS.2656 or PAr_S19_assembly.RAST.CDS.2656_mRNA or PAr_S19_assembly.RAST.CDS.5134 or PAr_S19_assembly.RAST.CDS.5134_mRNA or PAr_S19_assembly.RAST.CDS.6181 or PAr_S19_assembly.RAST.CDS.6181_mRNA

4. propanoyl CoA oxaloacetate C propanoyltransferase thioester hydrolysing 1 carboxyethyl forming, EC 2.3.3.5, 4.1.3.31
   H2O + Oxaloacetate + Propionyl-CoA => CoA + H+ + 2-Methylcitrate  (cytosol)
   Genes: PAr_S19_assembly.RAST.CDS.3864 or PAr_S19_assembly.RAST.CDS.3864_mRNA

5. 2-Hydroxybutane-1,2,3-tricarboxylate hydro-lyase, EC 4.2.1.79
   2-Methylcitrate <=> H2O + cis-2-Methylaconitate  (cytosol)
   Genes: PAr_S19_assembly.RAST.CDS.3868 or PAr_S19_assembly.RAST.CDS.3868_mRNA

6. (2S,3R)-3-Hydroxybutane-1,2,3-tricarboxylate hydro-lyase, EC 4.2.1.99
   Methylisocitrate <=> H2O + cis-2-Methylaconitate  (cytosol)
   Genes: PAr_S19_assembly.RAST.CDS.2141 or PAr_S19_assembly.RAST.CDS.282

7. propanoyl CoA phosphate propanoyltransferase, EC 2.3.1.-, 2.3.1.222, 2.3.1.8
   Phosphate + Propionyl-CoA <=> CoA + Propionyl phosphate  (cytosol)
   Genes: PAr_S19_assembly.RAST.CDS.910

8. Propane-1,3-diol:NAD+ 1-oxidoreductase, EC 1.1.1.1, 1.1.1.202
   NADH + H+ + Propanal <=> NAD + Optal  (cytosol)
   Genes: PAr_S19_assembly.RAST.CDS.2173 or PAr_S19_assembly.RAST.CDS.2173_mRNA or PAr_S19_assembly.RAST.CDS.2234 or PAr_S19_assembly.RAST.CDS.2234_mRNA or PAr_S19_assembly.RAST.CDS.270 or PAr_S19_assembly.RAST.CDS.270_mRNA or PAr_S19_assembly.RAST.CDS.3146 or PAr_S19_assembly.RAST.CDS.3146_mRNA or PAr_S19_assembly.RAST.CDS.3345 or PAr_S19_assembly.RAST.CDS.487 or PAr_S19_assembly.RAST.CDS.487_mRNA or PAr_S19_assembly.RAST.CDS.4972 or PAr_S19_assembly.RAST.CDS.4972_mRNA or PAr_S19_assembly.RAST.CDS.4987 or PAr_S19_assembly.RAST.CDS.4987_mRNA or PAr_S19_assembly.RAST.CDS.5874 or PAr_S19_assembly.RAST.CDS.5874_mRNA or PAr_S19_assembly.RAST.CDS.6373 or PAr_S19_assembly.RAST.CDS.6373_mRNA

Subsystem: Propanoate metabolism